Omega-6 fatty acid metabolism in Homo sapiens
Subsystem of model (SysBioChalmers/EnzymeConstrained_humanModels), a genome-scale metabolic model of Homo sapiens. It holds 37 reactions and 34 genes.

1. Linoleoyl Coenzyme A, Ferrocytochrome B5:Oxygen Oxidoreductase (6, 7 Cis-Dehydrogenating) (HMR_2368), EC 1.14.19.3
   H+ + linoleoyl-CoA + NADPH + O2 → gamma-linolenoyl-CoA + 2 H2O + NADP+  (cytosol)
   Genes: FADS2 or FADS1 or FADS3

2. HMR_2371, EC 2.3.1.199
   gamma-linolenoyl-CoA + H+ + malonyl-CoA → 3-oxo-dihomo-gamma-linolenoyl-CoA + CO2 + CoA  (cytosol)
   Genes: ELOVL5 or ELOVL1 or ELOVL7 or ELOVL6 or ELOVL2
   Evidence: PMID 10970790

3. HMR 2374 (HMR_2374)
   3-oxo-dihomo-gamma-linolenoyl-CoA + H+ + NADPH → 3(S)-hydroxy-dihomo-gamma-linolenoyl-CoA + NADP+  (cytosol)

4. HMR 2376 (HMR_2376)
   3(S)-hydroxy-dihomo-gamma-linolenoyl-CoA → H2O + trans-2-cis,cis,cis-8,11,14-eicosatetraenoyl-CoA  (cytosol)

5. HMR_2378, EC 1.3.1.93
   H+ + NADPH + trans-2-cis,cis,cis-8,11,14-eicosatetraenoyl-CoA → dihomo-gamma-linolenoyl-CoA + NADP+  (cytosol)
   Genes: TECR
   Evidence: PMID 10970790

6. HMR 2380 (HMR_2380), EC 1.14.19.-
   dihomo-gamma-linolenoyl-CoA + H+ + NADPH + O2 → arachidonyl-CoA + 2 H2O + NADP+  (cytosol)
   Genes: FADS2 or FADS1 or FADS3

7. HMR_2383, EC 2.3.1.199
   arachidonyl-CoA + H+ + malonyl-CoA → 3-oxo-docosa-7,10,13,16-all-cis-tetraenoyl-CoA + CO2 + CoA  (cytosol)
   Genes: ELOVL5 or ELOVL1 or ELOVL7 or ELOVL6 or ELOVL2
   Evidence: PMID 10970790

8. HMR_2387, EC 1.1.1.330
   3-oxo-docosa-7,10,13,16-all-cis-tetraenoyl-CoA + H+ + NADPH → 3(S)-hydroxy-docosa-7,10,13,16-all-cis-tetraenoyl-CoA + NADP+  (cytosol)
   Genes: HSD17B12
   Evidence: PMID 10970790

9. HMR_2389, EC 4.2.1.134
   3(S)-hydroxy-docosa-7,10,13,16-all-cis-tetraenoyl-CoA → (2E,7Z,10Z,13Z,16Z)-docosapentaenoyl-CoA + H2O  (cytosol)
   Genes: HACD3 or HIGD2A or HACD1 or HACD4 or HACD2
   Evidence: PMID 10970790

10. HMR_2415, EC 2.3.1.199
   dihomo-gamma-linolenoyl-CoA + H+ + malonyl-CoA → 3-oxo-docosa-cis,cis,cis-10,13,16-trienoyl-CoA + CO2 + CoA  (cytosol)
   Genes: ELOVL5 or ELOVL1 or ELOVL7 or ELOVL6 or ELOVL2
   Evidence: PMID 10970790

11. HMR_2417, EC 1.1.1.330
   3-oxo-docosa-cis,cis,cis-10,13,16-trienoyl-CoA + H+ + NADPH → 3(S)-hydroxy-10,13,16-all-cis-docosatrienoyl-CoA + NADP+  (cytosol)
   Genes: HSD17B12
   Evidence: PMID 10970790

12. HMR_2419, EC 4.2.1.134
   3(S)-hydroxy-10,13,16-all-cis-docosatrienoyl-CoA → H2O + trans,cis,cis,cis-2,10,13,16-docosatetraenoyl-CoA  (cytosol)
   Genes: HACD3 or HIGD2A or HACD1 or HACD4 or HACD2
   Evidence: PMID 10970790

13. HMR_2421, EC 1.3.1.93
   H+ + NADPH + trans,cis,cis,cis-2,10,13,16-docosatetraenoyl-CoA → 10,13,16-docosatrienoyl-CoA + NADP+  (cytosol)
   Genes: TECR
   Evidence: PMID 10970790

14. Very-Long-Chain 3-Oxoacyl Coenzyme A Synthase (HMR_2395), EC 2.3.1.199
   (7Z,10Z,13Z,16Z)-docosatetraenoyl-CoA + H+ + malonyl-CoA → 3-oxo-tetracosa-9,12,15,18-all-cis-tetraenoyl-CoA + CO2 + CoA  (cytosol)
   Genes: ELOVL5 or ELOVL1 or ELOVL7 or ELOVL6 or ELOVL2

15. HMR_2397, EC 1.1.1.330
   3-oxo-tetracosa-9,12,15,18-all-cis-tetraenoyl-CoA + H+ + NADPH → 3(S)-hydroxy-tetracosa-12,15,18,21-all-cis-tetraenoyl-CoA + NADP+  (cytosol)
   Genes: HSD17B12
   Evidence: PMID 10970790

16. HMR_2399, EC 4.2.1.134
   3(S)-hydroxy-tetracosa-12,15,18,21-all-cis-tetraenoyl-CoA → 2-trans-9,12,15,18-all-cis-tetracosapentaenoyl-CoA + H2O  (cytosol)
   Genes: HACD3 or HIGD2A or HACD1 or HACD4 or HACD2
   Evidence: PMID 10970790

17. HMR_2401, EC 1.3.1.93
   2-trans-9,12,15,18-all-cis-tetracosapentaenoyl-CoA + H+ + NADPH → (9Z,12Z,15Z,18Z)-tetracosatetraenoyl-CoA + NADP+  (cytosol)
   Genes: TECR
   Evidence: PMID 10970790

18. HMR_2408, EC 1.3.3.6
   (6Z,9Z,12Z,15Z,18Z)-tetracosapentaenoyl-CoA + O2 → H2O2 + trans-2-all-cis-6,9,12,15,18-tetracosahexaenoyl-CoA  (peroxisome)
   Genes: ACOX3 or ACOX1
   Evidence: PMID 11734209

19. HMR_2409, EC 4.2.1.17
   H2O + trans-2-all-cis-6,9,12,15,18-tetracosahexaenoyl-CoA → 3(S)-hydroxy-tetracosa-6,9,12,15,18-all-cis-pentaenoyl-CoA  (peroxisome)
   Genes: HADHA and EHHADH and ECI1 and ECI2
   Evidence: PMID 11734209

20. HMR_2410, EC 1.1.1.35, 1.1.1.211
   3(S)-hydroxy-tetracosa-6,9,12,15,18-all-cis-pentaenoyl-CoA + NAD+ → 3-oxo-all-cis-6,9,12,15,18-tetracosapentaenoyl-CoA + H+ + NADH  (peroxisome)
   Genes: ACAA1 and EHHADH and HSD17B4
   Evidence: PMID 11734209

21. HMR_2411, EC 2.3.1.16
   3-oxo-all-cis-6,9,12,15,18-tetracosapentaenoyl-CoA + CoA → (4Z,7Z,10Z,13Z,16Z)-docosapentaenoyl-CoA + acetyl-CoA  (peroxisome)
   Genes: ACAA1 and MYO5B
   Evidence: PMID 11734209

22. HMR_2423, EC 2.3.1.199
   H+ + linoleoyl-CoA + malonyl-CoA → 3-oxoeicosa-cis,cis-11,14-dienoyl-CoA + CO2 + CoA  (cytosol)
   Genes: ELOVL5 or ELOVL1 or ELOVL7 or ELOVL6 or ELOVL2
   Evidence: PMID 10970790

23. HMR_2426, EC 1.1.1.330
   3-oxoeicosa-cis,cis-11,14-dienoyl-CoA + H+ + NADPH → (3S)-hydroxy-eicosa-cis,cis-11,14-dienoyl-CoA + NADP+  (cytosol)
   Genes: HSD17B12
   Evidence: PMID 10970790

24. HMR_2428, EC 4.2.1.134
   (3S)-hydroxy-eicosa-cis,cis-11,14-dienoyl-CoA → H2O + trans,cis,cis-2,11,14-eicosatrienoyl-CoA  (cytosol)
   Genes: HACD3 or HIGD2A or HACD1 or HACD4 or HACD2
   Evidence: PMID 10970790

25. HMR_2430, EC 1.3.1.93
   H+ + NADPH + trans,cis,cis-2,11,14-eicosatrienoyl-CoA → (11Z,14Z)-eicosadienoyl-CoA + NADP+  (cytosol)
   Genes: TECR
   Evidence: PMID 10970790

26. Very-Long-Chain 3-Oxoacyl Coenzyme A Synthase (HMR_2433), EC 2.3.1.199
   (11Z,14Z)-eicosadienoyl-CoA + H+ + malonyl-CoA → 3-oxodocasa-cis,cis-13,16-dienoyl-CoA + CO2 + CoA  (cytosol)
   Genes: ELOVL5 or ELOVL1 or ELOVL7 or ELOVL6 or ELOVL2
   Evidence: PMID 10970790

27. Very-Long-Chain 3-Oxoacyl Coenzyme A Reductase (HMR_2434), EC 1.1.1.330
   3-oxodocasa-cis,cis-13,16-dienoyl-CoA + H+ + NADPH → (3S)-hydroxy-docasa-cis,cis-13,16-dienoyl-CoA + NADP+  (cytosol)
   Genes: HSD17B12
   Evidence: PMID 10970790

28. Very-Long-Chain (3R)-3-Hydroxyacyl Coenzyme A Dehydratase (HMR_2435), EC 4.2.1.134
   (3S)-hydroxy-docasa-cis,cis-13,16-dienoyl-CoA → H2O + trans,cis,cis-2,13,16-docasatrienoyl-CoA  (cytosol)
   Genes: HACD3 or HIGD2A or HACD1 or HACD4 or HACD2
   Evidence: PMID 10970790

29. Very-Long-Chain Enoyl Coenzyme A Reductase (HMR_2436), EC 1.3.1.93
   H+ + NADPH + trans,cis,cis-2,13,16-docasatrienoyl-CoA → (13Z,16Z)-docosadienoyl-CoA + NADP+  (cytosol)
   Genes: TECR
   Evidence: PMID 10970790

30. Medium-Chain Acyl Coenzyme A Dehydrogenase (HMR_3452), EC 1.3.8.7, 1.3.8.8, 1.3.8.9, 1.3.99.-
   FAD + gamma-linolenoyl-CoA → (2E,6Z,9Z,12Z)-octadecatetraenoyl-CoA + FADH2  (mitochondria)
   Genes: ACADVL or ACADM or ACAD9
   Evidence: PMID 10407780, 7775433

31. Enoyl Coenzyme A Hydratase (HMR_3453), EC 4.2.1.17
   (2E,6Z,9Z,12Z)-octadecatetraenoyl-CoA + H2O → 3(S)-hydroxy-(6Z,9Z,12Z)-octadecatrienoyl-CoA  (mitochondria)
   Genes: HADHA and EHHADH and ECHS1
   Evidence: PMID 10407780, 7775433

32. 3-Hydroxyacyl Coenzyme A Dehydrogenase (HMR_3454), EC 1.1.1.35, 1.1.1.211
   3(S)-hydroxy-(6Z,9Z,12Z)-octadecatrienoyl-CoA + NAD+ ⇌ 3-oxo-(6Z,9Z,12Z)-octadecatrienoyl-CoA + H+ + NADH  (mitochondria)
   Genes: HSD17B10 and HADHA and HADH
   Evidence: PMID 10407780, 7775433

33. Acetyl Coenzyme A C-Acyltransferase (HMR_3455), EC 2.3.1.16, 1.1.1.211
   (4Z,7Z,10Z)-hexadecatrienoyl-CoA + acetyl-CoA ⇌ 3-oxo-(6Z,9Z,12Z)-octadecatrienoyl-CoA + CoA  (mitochondria)
   Genes: HADHA and HADHB and ACAA2
   Evidence: PMID 10407780, 7775433

34. Medium-Chain Acyl Coenzyme A Dehydrogenase (HMR_3456), EC 1.3.8.7, 1.3.8.8, 1.3.8.9, 1.3.99.-
   (4Z,7Z,10Z)-hexadecatrienoyl-CoA + O2 → (2E,4Z,7Z,10Z)-hexadecatetraenoyl-CoA + H2O2  (mitochondria)
   Genes: ACADVL or ACADM or ACAD9
   Evidence: PMID 10407780, 7775433

35. 2, 4-Dienoyl Coenzyme A Reductase (NADPH) (HMR_3457), EC 1.3.1.34
   (2E,4Z,7Z,10Z)-hexadecatetraenoyl-CoA + H+ + NADPH ⇌ (3Z,7Z,10Z)-hexadecatrienoyl-CoA + NADP+  (mitochondria)
   Genes: DECR1 or DECR2
   Evidence: PMID 10407780, 7775433

36. HMR_3458, EC 5.3.3.8
   (3Z,7Z,10Z)-hexadecatrienoyl-CoA → trans,cis,cis-2,7,10-hexadecatrienoyl-CoA  (mitochondria)
   Genes: ECI1 or ECI2
   Evidence: PMID 10407780, 7775433

37. HMR 2393 (HMR_2393)
   (7Z,10Z,13Z,16Z)-docosatetraenoyl-CoA + H+ + NADPH + O2 → (4Z,7Z,10Z,13Z,16Z)-docosapentaenoyl-CoA + 2 H2O + NADP+  (cytosol)

Genes: FADS2, FADS1, FADS3, ELOVL5, ELOVL1, ELOVL7, ELOVL6, ELOVL2, TECR, HSD17B12, HACD3, HIGD2A, HACD1, HACD4, HACD2, ACOX3, ACOX1, HADHA, EHHADH, ECI1, ECI2, ACAA1, HSD17B4, MYO5B, ACADVL, ACADM, ACAD9, ECHS1, HSD17B10, HADH, HADHB, ACAA2, DECR1, DECR2